One subsystem of Path2Models BMID000000140750, a genome-scale metabolic model of Methanosalsum zhilinae (strain DSM 4017 / NBRC 107636 / OCM 62 / WeN5): 1 reaction and 1 gene.
The model assigns no subsystems; reactions are grouped by the KEGG pathway of their KEGG reaction, so a group may be only a fragment of its pathway. Arrows are two-way because the pipeline did not curate directions.

- H2O + acrylamide <-> acrylate + NH4(+) in the intracellular. R05551 (EC 3.5.1.4, 3.5.1.49), encoded by MetaCyc_GHPZ_391_MONOMER.

Subsystem: Styrene degradation